Phosphatidylethanolamine Biosynthesis PE(14:1(9Z)/16:0) (SMP0015088, PW015960)

Organism: Homo sapiens
Category: Metabolite Pathway / Metabolic

Description
Phosphatidylethanolamines (PE) are a class of phospholipids that incorporate a phosphoric acid headgroup into a diacylglycerol backbone. They are the second most abundant phospholipid in eukaryotic cell membranes, and contrary to phosphatidylcholine, it is concentrated with phosphatidylserine in the cell membrane's inner leaflet. In Homo sapiens, there exist two phosphatidylethanolamine biosynthesis pathways. In the visualization, all enzymes that are dark green in colour are membrane-localized. The first pathway synthesizes phosphatidylethanolamine from ethanolamine via the Kennedy pathway. First, the cytosol-localized enzyme choline/ethanolamine kinase catalyzes the conversion of choline into phosphocholine. Second, choline-phosphate cytidylyltransferase, localized to the endoplasmic reticulum membrane, catalyzes the conversion of phosphocholine to CDP-choline. Last, choline/ethanolaminephosphotransferase catalyzes phosphatidylcholine biosynthesis from CDP-choline. It requires either magnesium or manganese ions as cofactors. Phosphatidylethanolamine is also synthesized from phosphatidylserine at the mitochondrial inner membrane by phosphatidylserine decarboxylase. Phosphatidylserine, itself, is synthesized using a base-exchange reaction with phosphatidylcholine. This reaction is catalyzed by phosphatidylserine synthase which is located in the endoplasmic reticulum membrane.

Reactions and transport
1. Ethanolamine + Adenosine triphosphate => Adenosine diphosphate + Hydrogen Ion + O-Phosphoethanolamine; catalysed by Choline kinase alpha (CHKA); EC 2.7.1.82
2. Cytidine triphosphate + O-Phosphoethanolamine => CDP-Ethanolamine + Pyrophosphate; catalysed by Ethanolamine-phosphate cytidylyltransferase (PCYT2); EC 2.7.7.14
3. CDP-Ethanolamine + DG(14:1(9Z)/16:0/0:0) => Cytidine monophosphate + PE(14:1(9Z)/16:0); catalysed by Choline/ethanolaminephosphotransferase 1 (CEPT1)
4. L-Serine + PC(14:1(9Z)/16:0) => PS(14:1(9Z)/16:0) + Choline; catalysed by Phosphatidylserine synthase 1 (PTDSS1); EC 2.7.8.-
5. PS(14:1(9Z)/16:0) => Carbon dioxide + PE(14:1(9Z)/16:0); catalysed by Phosphatidylserine decarboxylase proenzyme (PISD)

Linked pathways
Phosphatidylcholine Biosynthesis via PC(14:1(9Z)/16:0)

Proteins
Phosphatidylserine synthase 1 (PTDSS1, P48651); Phosphatidylserine decarboxylase proenzyme (PISD, Q9UG56); Ethanolamine-phosphate cytidylyltransferase (PCYT2, Q99447); Choline/ethanolaminephosphotransferase 1 (CEPT1, Q9Y6K0); Choline kinase alpha (CHKA, P35790)

Metabolites
Adenosine diphosphate; Adenosine triphosphate; CDP-Ethanolamine; Carbon dioxide; Choline; Cytidine monophosphate; Cytidine triphosphate; DG(14:1(9Z)/16:0/0:0); Ethanolamine; Hydrogen Ion; L-Serine; O-Phosphoethanolamine; PC(14:1(9Z)/16:0); PE(14:1(9Z)/16:0); PS(14:1(9Z)/16:0); Pyrophosphate

References
PMID 22791820, PMID 10893425, PMID 19915674, PMID 1618328, PMID 16554811, PMID 15489334, PMID 9083101, PMID 14702039